One subsystem of The Consensus Genome-Scale Metabolic Model of Yeast (hongzhonglu/digital_cell_course), a genome-scale metabolic model of Saccharomyces cerevisiae S288C: 11 reactions and 13 genes.

1. 4-aminobutyrate transaminase, EC 2.6.1.19
   2-oxoglutarate + gamma-aminobutyrate -> L-glutamate + succinic semialdehyde  (cytoplasm)
   Genes: UGA1 [YGR019W]
   Evidence: PMID 10590462

2. aspartate transaminase, EC 2.6.1.1
   2-oxoglutarate + L-aspartate <-> L-glutamate + oxaloacetate  (cytoplasm)
   Genes: AAT2 [YLR027C]
   Evidence: PMID 1859361

3. glutamine synthetase, EC 6.3.1.2
   ammonium + ATP + L-glutamate -> ADP + H+ + L-glutamine + phosphate  (cytoplasm)
   Genes: GLN1 [YPR035W]
   Evidence: PMID 9611819

4. asparagine synthase (glutamine-hydrolysing), EC 6.3.5.4
   ATP + H2O + L-aspartate + L-glutamine -> AMP + diphosphate + H+ + L-asparagine + L-glutamate  (cytoplasm)
   Genes: ASN2 [YGR124W] or ASN1 [YPR145W]
   Evidence: PMID 9881155

5. L-asparaginase, EC 3.5.1.1
   H2O + L-asparagine -> ammonium + L-aspartate  (cytoplasm)
   Genes: ASP1 [YDR321W]
   Evidence: PMID 8026756

6. L-Alanine:2-oxoglutarate aminotransferase, EC 2.6.1.2
   2-oxoglutarate + L-alanine <-> L-glutamate + pyruvate  (cytoplasm)
   Genes: ALT2 [YDR111C]
   Note: added after new annotation (PR #142)

7. glutamine-fructose-6-phosphate transaminase, EC 2.6.1.16
   D-fructose 6-phosphate + L-glutamine -> alpha-D-glucosamine 6-phosphate + L-glutamate  (cytoplasm)
   Genes: YMR084W or GFA1 [YKL104C]
   Evidence: PMID 2656689
   Note: alternative MetaNetX ID MNXR124393 (PR #220)

8. succinate-semialdehyde dehydrogenase (NADP), EC 1.2.1.16
   H2O + NADP(+) + succinic semialdehyde -> 2 H+ + NADPH + succinate  (cytoplasm)
   Genes: UGA2 [YBR006W]
   Evidence: PMID 11031268

9. aspartate transaminase, EC 2.6.1.1
   2-oxoglutarate + L-aspartate <-> L-glutamate + oxaloacetate  (peroxisome)
   Genes: AAT2 [YLR027C]
   Evidence: PMID 9288922

10. glutamate dehydrogenase (NADP), EC 1.4.1.4
   2-oxoglutarate + ammonium + H+ + NADPH -> H2O + L-glutamate + NADP(+)  (cytoplasm)
   Genes: GDH3 [YAL062W] or GDH1 [YOR375C]

11. L-alanine transaminase, EC 2.6.1.2
   2-oxoglutarate + L-alanine <-> L-glutamate + pyruvate  (mitochondrion)
   Genes: ALT1 [YLR089C]

Subsystem: Alanine, aspartate and glutamate metabolism